Riboflavin metabolism in Clostridium sp. MD294
Subsystem of Clostridium_sp__ASF356_SEED_model (gregmedlock/bagm), a genome-scale metabolic model of Clostridium sp. MD294. It holds 8 reactions and 5 genes.
The model file names no subsystems; reactions are grouped by the subsystem or pathway that their identifiers have in BiGG, VMH, KEGG or MetaCyc, so a group may be only a fragment of its pathway.

1. D ribulose 5 phosphate formate lyase L 3 4 dihydroxybutan 2 one 4 phosphate forming, EC 4.1.99.12
   D-Ribulose5-phosphate → Formate + H+ + 3-4-dihydroxy-2-butanone4-phosphate  (cytosol_0)
   Genes: fig|97138.36.peg.34 and fig|97138.36.peg.34

2. 5 amino 6 D ribitylaminouracil butanedionetransferase, EC 2.5.1.78
   4--1-D-Ribitylamino-5-aminouracil + 3-4-dihydroxy-2-butanone4-phosphate ⇌ 2 H2O + Phosphate + H+ + 6-7-Dimethyl-8--1-D-ribityllumazine  (cytosol_0)
   Genes: fig|97138.36.peg.33

3. 6 7 Dimethyl 8 1 D ribityllumazine 6 7 dimethyl 8 1 D ribityllumazine 2 3 butanediyltransferase, EC 2.5.1.9
   H+ + 2 6-7-Dimethyl-8--1-D-ribityllumazine → Riboflavin + 4--1-D-Ribitylamino-5-aminouracil  (cytosol_0)
   Genes: fig|97138.36.peg.35

4. ATP:riboflavin 5'-phosphotransferase, EC 2.7.1.26
   ATP + Riboflavin ⇌ ADP + FMN + H+  (cytosol_0)
   Genes: fig|97138.36.peg.1906 and fig|97138.36.peg.1906

5. ATP:FMN adenylyltransferase, EC 2.7.7.2
   ATP + FMN → PPi + FAD  (cytosol_0)
   Genes: fig|97138.36.peg.1906 and fig|97138.36.peg.1906

6. GTP 7 8 8 9 dihydrolase diphosphate forming, EC 3.5.4.25
   3 H2O + GTP → PPi + Formate + 3 H+ + 2,5-Diamino-6-(5'-phosphoribosylamino)-4-pyrimidineone  (cytosol_0)
   Genes: fig|97138.36.peg.34

7. 2 5 Diamino 6 hydroxy 4 5 phosphoribosylamino pyrimidine 2 aminohydrolase, EC 3.5.4.26
   H2O + H+ + 2,5-Diamino-6-(5'-phosphoribosylamino)-4-pyrimidineone → NH3 + 5-Amino-6--5-phosphoribosylaminouracil  (cytosol_0)
   Genes: fig|97138.36.peg.36 and fig|97138.36.peg.36

8. 5-amino-6-(5-phosphoribitylamino)uracil:NADP+ 1'-oxidoreductase, EC 1.1.1.193
   NADP + 5-Amino-6--5-phosphoribitylaminouracil ⇌ NADPH + H+ + 5-Amino-6--5-phosphoribosylaminouracil  (cytosol_0)
   Genes: fig|97138.36.peg.36 or fig|97138.36.peg.36